Glutathione metabolism in Eggerthella lenta (metagenomic species pangenome msp_0573)
Subsystem of Gut microbiome atlas model msp_0573, a genome-scale metabolic model of Eggerthella lenta (metagenomic species pangenome msp_0573). It holds 9 reactions.
The model file names no subsystems; reactions are grouped by the subsystem or pathway that their identifiers have in BiGG, VMH, KEGG or MetaCyc, so a group may be only a fragment of its pathway.

- NADP + Isocitrate -> NADPH + CO2 + 2-Oxoglutarate in the cytosol. Isocitrate:NADP+ oxidoreductase (decarboxylating) (EC 1.1.1.42), no gene assigned.
- S-Adenosylmethioninamine + Cadaverine -> H+ + 5-Methylthioadenosine + Aminopropylcadaverine in the cytosol. S-adenosylmethioninamine:cadaverine 3-aminopropyltransferase (EC 2.5.1.16), no gene assigned.
- NADPH + H+ + Oxidized glutathione -> NADP + 2 GSH in the cytosol. glutathione:NADP+ oxidoreductase (EC 1.6.4.2, 1.8.1.7), no gene assigned.
- H2O2 + 2 GSH -> 2 H2O + Oxidized glutathione in the cytosol. Glutathione:hydrogen-peroxide oxidoreductase (EC 1.11.1.9), no gene assigned.
- H2O + GSH <-> L-Glutamate + Cys-Gly in the cytosol. glutathione hydralase (periplasmic) (EC 2.3.2.2, 3.4.11.4), no gene assigned.
- ATP + L-Glutamate + L-Cysteine -> ADP + Phosphate + H+ + gamma-Glutamylcysteine in the cytosol. L-Glutamate:L-cysteine gamma-ligase (ADP-forming) (EC 6.3.2.2), no gene assigned.
- H2O + Cys-Gly <-> Glycine + L-Cysteine in the cytosol. membrane alanyl aminopeptidase (EC 3.4.11.2, 3.4.11.1, 3.4.11.23, 3.4.13.3), no gene assigned.
- H2O + 2'-Deoxyribonucleoside diphosphate + Tryparedoxin disulfide -> 2 H+ + Ribonucleoside diphosphate + Tryparedoxin in the cytosol. 2'-deoxyribonucleoside-diphosphate:tryparedoxin-disulfide (EC 1.17.4.1), no gene assigned.
- TSH + Ribonucleoside diphosphate -> H2O + TSST + 2'-Deoxyribonucleoside diphosphate in the cytosol. 2'-deoxyribonucleoside-diphosphate:trypanothione-disulfide (EC 1.17.4.1), no gene assigned.